Pentose and glucuronate interconversions in Nocardia veterana NBRC 100344
Subsystem of 1206743.4 (emmamglass/ProbioticsAndWomensHealth), a genome-scale metabolic model of Nocardia veterana NBRC 100344. It holds 9 reactions and 17 genes.
The model file names no subsystems; reactions are grouped by the subsystem or pathway that their identifiers have in BiGG, VMH, KEGG or MetaCyc, so a group may be only a fragment of its pathway.
Gene identifiers with a prefix, such as sth:STH2303, appear to be sequence matches in KEGG and can belong to other species.

reaction | equation | compartment | EC | gene rule | PMID
2-Dehydro-3-deoxy-D-gluconate:NAD+ 5-oxidoreductase | 2-keto-3-deoxygluconate + NAD <=> 2,5-Diketo-3-deoxy-D-gluconate + NADH + H+ | cytosol | 1.1.1.125, 1.1.1.127 | sth:STH2303 or bpt:Bpet0046 or leif:HF024_18395 or rrz:CS378_17295 or cuh:BJN34_32970 | -
2,5-dioxopentanoate:NADP+ 5-oxidoreductase | 2,5-Dioxopentanoate + H2O + NADP <=> NADPH + 2-Oxoglutarate + 2 H+ | cytosol | 1.2.1.26, 1.2.1.3 | nno:NONO_c20240 or nno:NONO_c11420 or nou:Natoc_2036 or sld:T261_0279 | -
D-Altronate:NAD+ 3-oxidoreductase | D-Altronate + NAD <=> D-Tagaturonate + NADH + H+ | cytosol | 1.1.1.58 | sbu:SpiBuddy_3010 | -
GALU | UTP + Glucose-1-phosphate <=> PPi + UDP-glucose | cytosol | 2.7.7.9 | nno:NONO_c67690 or nno:NONO_c23800 | -
L-ribulose-5-phosphate 4-epimerase | L-ribulose-5-phosphate <=> D-Xylulose5-phosphate | cytosol | 5.1.3.4 | nno:NONO_c48400 | -
Xylulokinase | D-Lyxulose + ATP <=> ADP + H+ + D-Xylulose5-phosphate | cytosol | 2.7.1.17 | nno:NONO_c18390 or nno:NONO_c18420 | -
D-xylose:NADP+ 1-oxidoreductase | beta-D-Xylose + NADP <=> D-Xylonolactone + NADPH + H+ | cytosol | 1.1.1.179 | maur:BOH66_03565 | -
D-arabinitol:NADP+ oxidoreductase | D-Lyxitol + NADP <=> alpha-D-Ribulose + NADPH + H+ | cytosol | 1.1.1.287 | iag:Igag_0313 | -
D-arabinitol:NADP+ oxidoreductase | NADP + D-Lyxitol <=> NADPH + H+ + D-Lyxulose | cytosol | 1.1.1.287 | iag:Igag_0313 | -